Transport, periplasmatic in Acinetobacter baumannii OIFC137 (part 2 of 2)
Subsystem of AGORA2 Acinetobacter baumannii OIFC137, a genome-scale metabolic model of Acinetobacter baumannii OIFC137, version 2.01. It holds 309 reactions.

reaction | equation | compartment | EC | gene rule | PMID
Glycyl-L-phenylalanine transport via ABC system, periplasmatic | ATP [cytosol] + Glycylphenylalanine [periplasm] + H2O [cytosol] => ADP [cytosol] + Glycylphenylalanine [cytosol] + H+ [cytosol] + phosphate [cytosol] | several | - | - | -
Glycylproline diffusion extracellular to periplasm | Glycylproline [extracellular space] <=> Glycylproline [periplasm] | several | - | - | -
Glycyl-L-proline transport via ABC system, periplasmatic | ATP [cytosol] + Glycylproline [periplasm] + H2O [cytosol] => ADP [cytosol] + Glycylproline [cytosol] + H+ [cytosol] + phosphate [cytosol] | several | - | - | -
Glycyl-L-tyrosine diffusion extracellular to periplasm | Glycyl-L-tyrosine [extracellular space] <=> Glycyl-L-tyrosine [periplasm] | several | - | - | -
Glycyl-L-tyrosine transport via ABC system, periplasmatic | ATP [cytosol] + Glycyl-L-tyrosine [periplasm] + H2O [cytosol] => ADP [cytosol] + Glycyl-L-tyrosine [cytosol] + H+ [cytosol] + phosphate [cytosol] | several | - | - | -
Glycine diffusion extracellular to periplasm | Glycine [extracellular space] <=> Glycine [periplasm] | several | - | - | -
Glycine Reversible Transport via Proton Symport, periplasmatic | Glycine [periplasm] + H+ [periplasm] <=> Glycine [cytosol] + H+ [cytosol] | several | - | - | -
Water diffusion extracellular to periplasm | H2O [extracellular space] <=> H2O [periplasm] | several | - | - | -
H2O Transport via Diffusion, periplasmatic | H2O [periplasm] <=> H2O [cytosol] | several | - | - | -
Malonate diffusion extracellular to periplasm | Malonate [extracellular space] <=> Malonate [periplasm] | several | - | - | -
Transport of malonate [extraorganism-cytosol](secondary symport), periplasmatic | Malonate [periplasm] + Sodium [periplasm] <=> Malonate [cytosol] + Sodium [cytosol] | several | - | - | -
Hexadecanoate (n-C16:0) diffusion extracellular to periplasm | Hexadecanoate (n-C16:0) [extracellular space] <=> Hexadecanoate (n-C16:0) [periplasm] | several | - | - | -
Hexadecanoate transport via proton symport, periplasmatic | H+ [periplasm] + Hexadecanoate (n-C16:0) [periplasm] => H+ [cytosol] + Hexadecanoate (n-C16:0) [cytosol] | several | - | - | -
hexanesulfonate diffusion extracellular to periplasm | hexanesulfonate [extracellular space] <=> hexanesulfonate [periplasm] | several | - | - | -
hexanesulfonate transport via ABC system, periplasmatic | ATP [cytosol] + H2O [cytosol] + hexanesulfonate [periplasm] => ADP [cytosol] + H+ [cytosol] + hexanesulfonate [cytosol] + phosphate [cytosol] | several | - | - | -
Mercury (Hg+2) ABC transporter, periplasmatic | ATP [cytosol] + H2O [cytosol] + Hg2+ [cytosol] => ADP [cytosol] + H+ [cytosol] + Hg2+ [periplasm] + phosphate [cytosol] | several | - | - | -
Hg2+ diffusion extracellular to periplasm | Hg2+ [extracellular space] <=> Hg2+ [periplasm] | several | - | - | -
L-histidine diffusion extracellular to periplasm | L-histidine [extracellular space] <=> L-histidine [periplasm] | several | - | - | -
Transport of L-Histidine by Y+ Transporter, periplasmatic | L-histidine [cytosol] <=> L-histidine [periplasm] | several | - | - | -
L-histidine transport via ABC system, periplasmatic | ATP [cytosol] + H2O [cytosol] + L-histidine [periplasm] => ADP [cytosol] + H+ [cytosol] + L-histidine [cytosol] + phosphate [cytosol] | several | 3.6.3.21 | - | -
L histidine transport in via proton symport, periplasmatic | H+ [periplasm] + L-histidine [periplasm] => H+ [cytosol] + L-histidine [cytosol] | several | - | - | -
Hypoxanthine diffusion extracellular to periplasm | Hypoxanthine [extracellular space] <=> Hypoxanthine [periplasm] | several | - | - | -
Hypoxanthine Transport, periplasmatic | Hypoxanthine [periplasm] <=> Hypoxanthine [cytosol] | several | - | - | -
proton diffusion extracellular to periplasm | H+ [extracellular space] <=> H+ [periplasm] | several | - | - | -
L-isoleucine diffusion extracellular to periplasm | L-isoleucine [extracellular space] <=> L-isoleucine [periplasm] | several | - | - | -
L-isoleucine reversible transport via proton symport, periplasmatic | H+ [periplasm] + L-isoleucine [periplasm] <=> H+ [cytosol] + L-isoleucine [cytosol] | several | - | - | -
Isethionic acid diffusion extracellular to periplasm | Isethionic acid [extracellular space] <=> Isethionic acid [periplasm] | several | - | - | -
isethionate transport via ABC system, periplasmatic | ATP [cytosol] + H2O [cytosol] + Isethionic acid [periplasm] => ADP [cytosol] + H+ [cytosol] + Isethionic acid [cytosol] + phosphate [cytosol] | several | - | - | -
D-lactate diffusion extracellular to periplasm | D-lactate [extracellular space] <=> D-lactate [periplasm] | several | - | - | -
D-Lactate Transport via Proton Symport, periplasmatic | H+ [periplasm] + D-lactate [periplasm] <=> H+ [cytosol] + D-lactate [cytosol] | several | - | - | -
L-lactate diffusion extracellular to periplasm | L-lactate [extracellular space] <=> L-lactate [periplasm] | several | - | - | -
L-Lactate Reversible Transport via Proton Symport, periplasmatic | H+ [periplasm] + L-lactate [periplasm] <=> H+ [cytosol] + L-lactate [cytosol] | several | - | - | -
L-cysteate(1-) diffusion extracellular to periplasm | L-cysteate(1-) [extracellular space] <=> L-cysteate(1-) [periplasm] | several | - | - | -
L-cysteate transport via ABC system, periplasmatic | L-cysteate(1-) [periplasm] + ATP [cytosol] + H2O [cytosol] => L-cysteate(1-) [cytosol] + ADP [cytosol] + H+ [cytosol] + phosphate [cytosol] | several | - | - | -
L-leucine diffusion extracellular to periplasm | L-leucine [extracellular space] <=> L-leucine [periplasm] | several | - | - | -
L-leucine reversible transport via proton symport, periplasmatic | H+ [periplasm] + L-leucine [periplasm] <=> H+ [cytosol] + L-leucine [cytosol] | several | - | - | -
L-lysine diffusion extracellular to periplasm | L-lysine [extracellular space] <=> L-lysine [periplasm] | several | - | - | -
L-lysine transport out via proton antiport (cytoplasm to extracellular), periplasmatic | H+ [periplasm] + L-lysine [cytosol] => H+ [cytosol] + L-lysine [periplasm] | several | - | - | -
Maltose diffusion extracellular to periplasm | Maltose [extracellular space] <=> Maltose [periplasm] | several | - | - | -
maltose transport via PEP:Pyr PTS, periplasmatic | Maltose [periplasm] + Phosphoenolpyruvate [cytosol] => Maltose 6-phosphate [cytosol] + Pyruvate [cytosol] | several | - | - | -
(S)-malate(2-) diffusion extracellular to periplasm | L-malate [extracellular space] <=> L-malate [periplasm] | several | - | - | -
Malate transport via proton symport (2 H), periplasmatic | 2 H+ [periplasm] + L-malate [periplasm] => 2 H+ [cytosol] + L-malate [cytosol] | several | - | - | -
L-malate reversible transport via proton symport, periplasmatic | H+ [periplasm] + L-malate [periplasm] <=> H+ [cytosol] + L-malate [cytosol] | several | - | - | -
D-Mannose diffusion extracellular to periplasm | D-Mannose [extracellular space] <=> D-Mannose [periplasm] | several | - | - | -
D-mannose transport via PEP:Pyr PTS, periplasmatic | D-Mannose [periplasm] + Phosphoenolpyruvate [cytosol] => D-Mannose 6-phosphate [cytosol] + Pyruvate [cytosol] | several | - | - | -
methanol diffusion extracellular to periplasm | methanol [extracellular space] <=> methanol [periplasm] | several | - | - | -
Methanol Diffusion, periplasmatic | methanol [periplasm] <=> methanol [cytosol] | several | - | - | -
L-methionyl-L-alanine diffusion extracellular to periplasm | L-methionyl-L-alanine [extracellular space] <=> L-methionyl-L-alanine [periplasm] | several | - | - | -
L-methionyl-L-alanine transport via ABC system, periplasmatic | ATP [cytosol] + H2O [cytosol] + L-methionyl-L-alanine [periplasm] => ADP [cytosol] + H+ [cytosol] + L-methionyl-L-alanine [cytosol] + phosphate [cytosol] | several | - | - | -
L-methionine-R-sulfoxide diffusion extracellular to periplasm | L-methionine-R-sulfoxide [extracellular space] <=> L-methionine-R-sulfoxide [periplasm] | several | - | - | -
L-methionine R-oxide transport via ABC system, periplasmatic | ATP [cytosol] + H2O [cytosol] + L-methionine-R-sulfoxide [periplasm] => ADP [cytosol] + H+ [cytosol] + L-methionine-R-sulfoxide [cytosol] + phosphate [cytosol] | several | - | - | -
L-Methionine Sulfoxide diffusion extracellular to periplasm | L-Methionine Sulfoxide [extracellular space] <=> L-Methionine Sulfoxide [periplasm] | several | - | - | -
L-methionine S-oxide transport via ABC system, periplasmatic | ATP [cytosol] + H2O [cytosol] + L-Methionine Sulfoxide [periplasm] => ADP [cytosol] + H+ [cytosol] + L-Methionine Sulfoxide [cytosol] + phosphate [cytosol] | several | - | - | -
D-Methionine diffusion extracellular to periplasm | D-Methionine [extracellular space] <=> D-Methionine [periplasm] | several | - | - | -
D-methionine transport via ABC system, periplasmatic | ATP [cytosol] + H2O [cytosol] + D-Methionine [periplasm] => ADP [cytosol] + H+ [cytosol] + D-Methionine [cytosol] + phosphate [cytosol] | several | - | - | -
L-methionine diffusion extracellular to periplasm | L-methionine [extracellular space] <=> L-methionine [periplasm] | several | - | - | -
L-methionine transport via ABC system, periplasmatic | ATP [cytosol] + H2O [cytosol] + L-methionine [periplasm] => ADP [cytosol] + H+ [cytosol] + L-methionine [cytosol] + phosphate [cytosol] | several | - | - | -
magnesium diffusion extracellular to periplasm | magnesium [extracellular space] <=> magnesium [periplasm] | several | - | - | -
magnesium transport via ABC system, periplasmatic | ATP [cytosol] + H2O [cytosol] + magnesium [periplasm] => ADP [cytosol] + H+ [cytosol] + magnesium [cytosol] + phosphate [cytosol] | several | - | - | -
magnesium transport in/out via permease (no H+), periplasmatic | magnesium [cytosol] <=> magnesium [periplasm] | several | - | - | -
Menaquinone Secretion/ Uptake (Menaquinone 8), periplasmatic | Menaquinone 8 [cytosol] <=> Menaquinone 8 [periplasm] | several | - | - | -
Menaquinone 8 diffusion extracellular to periplasm | Menaquinone 8 [extracellular space] <=> Menaquinone 8 [periplasm] | several | - | - | -
Mn2+ diffusion extracellular to periplasm | Mn2+ [extracellular space] <=> Mn2+ [periplasm] | several | - | - | -
manganese transport in via proton symport, periplasmatic | H+ [periplasm] + Mn2+ [periplasm] => H+ [cytosol] + Mn2+ [cytosol] | several | - | - | -
D-Mannitol diffusion extracellular to periplasm | D-Mannitol [extracellular space] <=> D-Mannitol [periplasm] | several | - | - | -
mannitol transport via PEP:Pyr PTS, periplasmatic | D-Mannitol [periplasm] + Phosphoenolpyruvate [cytosol] => D-Mannitol 1-phosphate [cytosol] + Pyruvate [cytosol] | several | - | - | -
3-(n-Morpholino)Propanesulfonic Acid diffusion extracellular to periplasm | 3-(n-Morpholino)Propanesulfonic Acid [extracellular space] <=> 3-(n-Morpholino)Propanesulfonic Acid [periplasm] | several | - | - | -
MOPS transport via ABC system, periplasmatic | ATP [cytosol] + H2O [cytosol] + 3-(n-Morpholino)Propanesulfonic Acid [periplasm] => ADP [cytosol] + H+ [cytosol] + 3-(n-Morpholino)Propanesulfonic Acid [cytosol] + phosphate [cytosol] | several | - | - | -
methanesulfonate diffusion extracellular to periplasm | methanesulfonate [extracellular space] <=> methanesulfonate [periplasm] | several | - | - | -
methanesulfonate transport via ABC system (periplasm), periplasmatic | ATP [cytosol] + H2O [cytosol] + methanesulfonate [periplasm] => ADP [cytosol] + H+ [cytosol] + methanesulfonate [cytosol] + phosphate [cytosol] | several | - | - | -
Sodium diffusion extracellular to periplasm | Sodium [extracellular space] <=> Sodium [periplasm] | several | - | - | -
Nicotinate diffusion extracellular to periplasm | Nicotinate [extracellular space] <=> Nicotinate [periplasm] | several | - | - | -
Uptake of Nicotinic Acid , periplasmatic | Nicotinate [periplasm] => Nicotinate [cytosol] | several | - | - | -
Nitrosochloramphenicol diffusion extracellular to periplasm | Nitrosochloramphenicol [extracellular space] <=> Nitrosochloramphenicol [periplasm] | several | - | - | -
Nitrosochloramphenicol transport, reversible, hypothetical reaction, periplasmatic | Nitrosochloramphenicol [periplasm] <=> Nitrosochloramphenicol [cytosol] | several | - | - | -
Transport of Ammonium ion, periplasmatic | Ammonium [periplasm] <=> Ammonium [cytosol] | several | - | - | -
Ammonium diffusion extracellular to periplasm | Ammonium [extracellular space] <=> Ammonium [periplasm] | several | - | - | -
Nitrite diffusion extracellular to periplasm | Nitrite [extracellular space] <=> Nitrite [periplasm] | several | - | - | -
Nitrate diffusion extracellular to periplasm | Nitrate [extracellular space] <=> Nitrate [periplasm] | several | - | - | -
nitrate transport via ABC system, periplasmatic | ATP [cytosol] + H2O [cytosol] + Nitrate [periplasm] => ADP [cytosol] + H+ [cytosol] + Nitrate [cytosol] + phosphate [cytosol] | several | 3.6.3.26 | - | -
nitrate transport in via proton symport, periplasmatic | H+ [periplasm] + Nitrate [periplasm] => H+ [cytosol] + Nitrate [cytosol] | several | - | - | -
Nitrazepam, Benzalin, Neozepam diffusion extracellular to periplasm | Nitrazepam, Benzalin, Neozepam [extracellular space] <=> Nitrazepam, Benzalin, Neozepam [periplasm] | several | - | - | -
Nitrazepam transport, reversible, hypothetical reaction, periplasmatic | Nitrazepam, Benzalin, Neozepam [periplasm] <=> Nitrazepam, Benzalin, Neozepam [cytosol] | several | - | - | -
O2 transport in via diffusion, periplasmatic | O2 [periplasm] => O2 [cytosol] | several | - | - | -
O2 diffusion extracellular to periplasm | O2 [extracellular space] <=> O2 [periplasm] | several | - | - | -
octadecanoate (n-C18:0) diffusion extracellular to periplasm | octadecanoate (n-C18:0) [extracellular space] <=> octadecanoate (n-C18:0) [periplasm] | several | - | - | -
Octadecanoate transport via proton symport, periplasmatic | H+ [periplasm] + octadecanoate (n-C18:0) [periplasm] => H+ [cytosol] + octadecanoate (n-C18:0) [cytosol] | several | - | - | -
Oxalate secretion by diffusion, periplasmatic | oxalate(2-) [cytosol] => oxalate(2-) [periplasm] | several | - | - | -
oxalate(2-) diffusion extracellular to periplasm | oxalate(2-) [extracellular space] <=> oxalate(2-) [periplasm] | several | - | - | -
phenylacetate diffusion extracellular to periplasm | phenylacetate [extracellular space] <=> phenylacetate [periplasm] | several | - | - | -
phenylacetate transport in via proton symporter, periplasmatic | H+ [periplasm] + phenylacetate [periplasm] <=> H+ [cytosol] + phenylacetate [cytosol] | several | - | - | -
Lead diffusion extracellular to periplasm | Lead [extracellular space] <=> Lead [periplasm] | several | - | - | -
Lead (Pb+2) ABC transporter, periplasmatic | ATP [cytosol] + H2O [cytosol] + Lead [cytosol] => ADP [cytosol] + H+ [cytosol] + Lead [periplasm] + phosphate [cytosol] | several | - | - | -
Protoheme diffusion extracellular to periplasm | Protoheme [extracellular space] <=> Protoheme [periplasm] | several | - | - | -
Heme transport via ABC system, periplasmatic | ATP [cytosol] + H2O [cytosol] + Protoheme [periplasm] => ADP [cytosol] + H+ [cytosol] + Protoheme [cytosol] + phosphate [cytosol] | several | - | - | -
L-phenylalanine diffusion extracellular to periplasm | L-phenylalanine [extracellular space] <=> L-phenylalanine [periplasm] | several | - | - | -
L-phenylalanine transport via proton symport, periplasmatic | H+ [periplasm] + L-phenylalanine [periplasm] => H+ [cytosol] + L-phenylalanine [cytosol] | several | - | - | -
Transport of L-Phenylalanine  via Diffusion, periplasmatic | L-phenylalanine [periplasm] <=> L-phenylalanine [cytosol] | several | - | - | -
keto-phenylpyruvate diffusion extracellular to periplasm | keto-phenylpyruvate [extracellular space] <=> keto-phenylpyruvate [periplasm] | several | - | - | -
Phenylpyruvate transport in via proton symport reversible, periplasmatic | H+ [periplasm] + keto-phenylpyruvate [periplasm] <=> H+ [cytosol] + keto-phenylpyruvate [cytosol] | several | - | - | -
Pimelate diffusion extracellular to periplasm | Pimelate [extracellular space] <=> Pimelate [periplasm] | several | - | - | -
pimelate transport via diffusion, reversible, periplasmatic | Pimelate [periplasm] <=> Pimelate [cytosol] | several | - | - | -
phosphate transport via ABC system, periplasmatic | ATP [cytosol] + H2O [cytosol] + phosphate [periplasm] => ADP [cytosol] + H+ [cytosol] + 2 phosphate [cytosol] | several | - | - | -
PIt6b irreversible, periplasmatic | H+ [periplasm] + phosphate [periplasm] => H+ [cytosol] + phosphate [cytosol] | several | - | - | -
PIt7ir, periplasmatic | 3 Sodium [periplasm] + phosphate [periplasm] => 3 Sodium [cytosol] + phosphate [cytosol] | several | - | - | -
hydrogenphosphate diffusion extracellular to periplasm | phosphate [extracellular space] <=> phosphate [periplasm] | several | - | - | -
(R)-Pantothenate diffusion extracellular to periplasm | (R)-Pantothenate [extracellular space] <=> (R)-Pantothenate [periplasm] | several | - | - | -
Pantothenate sodium symporter, periplasmatic | Sodium [periplasm] + (R)-Pantothenate [periplasm] => Sodium [cytosol] + (R)-Pantothenate [cytosol] | several | - | - | -
Diphosphate export via proton symport, periplasmatic | H+ [cytosol] + Diphosphate [cytosol] => H+ [periplasm] + Diphosphate [periplasm] | several | - | - | -
Diphosphate diffusion extracellular to periplasm | Diphosphate [extracellular space] <=> Diphosphate [periplasm] | several | - | - | -
L-proline diffusion extracellular to periplasm | L-proline [extracellular space] <=> L-proline [periplasm] | several | - | - | -
Transport of Proline via Pat4, periplasmatic | L-proline [periplasm] <=> L-proline [cytosol] | several | - | - | -
L-proline transport via ABC system, periplasmatic | ATP [cytosol] + H2O [cytosol] + L-proline [periplasm] => ADP [cytosol] + H+ [cytosol] + phosphate [cytosol] + L-proline [cytosol] | several | - | - | -
L proline transport in via proton symport, periplasmatic | H+ [periplasm] + L-proline [periplasm] => H+ [cytosol] + L-proline [cytosol] | several | - | - | -
Na+/Proline-L Symporter, periplasmatic | Sodium [periplasm] + L-proline [periplasm] => Sodium [cytosol] + L-proline [cytosol] | several | - | - | -
Riboflavin diffusion extracellular to periplasm | Riboflavin [extracellular space] <=> Riboflavin [periplasm] | several | - | - | -
riboflavin transport in via proton symport reversible, periplasmatic | H+ [periplasm] + Riboflavin [periplasm] <=> H+ [cytosol] + Riboflavin [cytosol] | several | - | - | -
Salicin diffusion extracellular to periplasm | Salicin [extracellular space] <=> Salicin [periplasm] | several | - | - | -
salicin transport via PEP:Pyr PTS, periplasmatic | Phosphoenolpyruvate [cytosol] + Salicin [periplasm] => Pyruvate [cytosol] + Salicin 6-phosphate [cytosol] | several | - | - | -
D-glucitol diffusion extracellular to periplasm | D-glucitol [extracellular space] <=> D-glucitol [periplasm] | several | - | - | -
D sorbitol transport via PEPPyr PTS, periplasmatic | Phosphoenolpyruvate [cytosol] + D-glucitol [periplasm] => Pyruvate [cytosol] + D-Sorbitol 6-phosphate [cytosol] | several | - | - | -
D-serine diffusion extracellular to periplasm | D-serine [extracellular space] <=> D-serine [periplasm] | several | - | - | -
d_Serine transport via proton symport, periplasmatic | H+ [periplasm] + D-serine [periplasm] <=> H+ [cytosol] + D-serine [cytosol] | several | - | - | -
L-serine diffusion extracellular to periplasm | L-serine [extracellular space] <=> L-serine [periplasm] | several | - | - | -
L-serine reversible transport via proton symport, periplasmatic | H+ [periplasm] + L-serine [periplasm] <=> H+ [cytosol] + L-serine [cytosol] | several | - | - | -
sulfate diffusion extracellular to periplasm | sulfate [extracellular space] <=> sulfate [periplasm] | several | - | - | -
sulfate transport in via proton symport, periplasmatic | H+ [periplasm] + sulfate [periplasm] <=> H+ [cytosol] + sulfate [cytosol] | several | - | - | -
sulfate transport via ABC system, periplasmatic | ATP [cytosol] + H2O [cytosol] + sulfate [periplasm] => ADP [cytosol] + H+ [cytosol] + phosphate [cytosol] + sulfate [cytosol] | several | 3.6.3.25 | - | -
Spermidine diffusion extracellular to periplasm | Spermidine [extracellular space] <=> Spermidine [periplasm] | several | - | - | -
spermidine transport via ABC system, periplasmatic | ATP [cytosol] + H2O [cytosol] + Spermidine [periplasm] => ADP [cytosol] + H+ [cytosol] + phosphate [cytosol] + Spermidine [cytosol] | several | 3.6.3.31 | - | -
Succinate diffusion extracellular to periplasm | Succinate [extracellular space] <=> Succinate [periplasm] | several | - | - | -
succinate transport via proton symport (2 H), periplasmatic | 2 H+ [periplasm] + Succinate [periplasm] => 2 H+ [cytosol] + Succinate [cytosol] | several | - | - | -
Succinate transport via diffusion, periplasmatic | Succinate [cytosol] <=> Succinate [periplasm] | several | - | - | -
Sucrose diffusion extracellular to periplasm | Sucrose [extracellular space] <=> Sucrose [periplasm] | several | - | - | -
sucrose transport via PEP:Pyr PTS, periplasmatic | Phosphoenolpyruvate [cytosol] + Sucrose [periplasm] => Pyruvate [cytosol] + Sucrose 6-phosphate [cytosol] | several | - | - | -
sulfoacetate diffusion extracellular to periplasm | sulfoacetate [extracellular space] <=> sulfoacetate [periplasm] | several | - | - | -
sulfoacetate transport via ABC system, periplasmatic | ATP [cytosol] + H2O [cytosol] + sulfoacetate [periplasm] => ADP [cytosol] + H+ [cytosol] + phosphate [cytosol] + sulfoacetate [cytosol] | several | - | - | -
Taurine diffusion extracellular to periplasm | Taurine [extracellular space] <=> Taurine [periplasm] | several | - | - | -
taurine transport via ABC system, periplasmatic | ATP [cytosol] + H2O [cytosol] + Taurine [periplasm] => ADP [cytosol] + H+ [cytosol] + phosphate [cytosol] + Taurine [cytosol] | several | 3.6.3.36 | - | -
Thiamin diffusion extracellular to periplasm | Thiamin [extracellular space] <=> Thiamin [periplasm] | several | - | - | -
Thiamine Transport in via Proton Antiport, periplasmatic | H+ [cytosol] + Thiamin [periplasm] <=> H+ [periplasm] + Thiamin [cytosol] | several | - | - | -
Trehalose diffusion extracellular to periplasm | Trehalose [extracellular space] <=> Trehalose [periplasm] | several | - | - | -
trehalose transport via PEP:Pyr PTS, periplasmatic | Phosphoenolpyruvate [cytosol] + Trehalose [periplasm] => Pyruvate [cytosol] + alpha,alpha-Trehalose 6-phosphate [cytosol] | several | 2.7.1.69 | - | -
L-tryptophan diffusion extracellular to periplasm | L-tryptophan [extracellular space] <=> L-tryptophan [periplasm] | several | - | - | -
L-tryptophan reversible transport via proton symport, periplasmatic | H+ [periplasm] + L-tryptophan [periplasm] <=> H+ [cytosol] + L-tryptophan [cytosol] | several | - | - | -
thiosulfate(2-) diffusion extracellular to periplasm | thiosulfate(2-) [extracellular space] <=> thiosulfate(2-) [periplasm] | several | - | - | -
thiosulfate transport via ABC system, periplasmatic | ATP [cytosol] + H2O [cytosol] + thiosulfate(2-) [periplasm] => ADP [cytosol] + H+ [cytosol] + phosphate [cytosol] + thiosulfate(2-) [cytosol] | several | 3.6.3.25 | - | -
tetradecanoate (n-C14:0) diffusion extracellular to periplasm | tetradecanoate (n-C14:0) [extracellular space] <=> tetradecanoate (n-C14:0) [periplasm] | several | - | - | -
Tetradecanoate transport via proton symport, periplasmatic | H+ [periplasm] + tetradecanoate (n-C14:0) [periplasm] => H+ [cytosol] + tetradecanoate (n-C14:0) [cytosol] | several | - | - | -
L-tyrosine diffusion extracellular to periplasm | L-tyrosine [extracellular space] <=> L-tyrosine [periplasm] | several | - | - | -
L-tyrosine reversible transport via proton symport, periplasmatic | H+ [periplasm] + L-tyrosine [periplasm] <=> H+ [cytosol] + L-tyrosine [cytosol] | several | - | - | -
uracil diffusion extracellular to periplasm | uracil [extracellular space] <=> uracil [periplasm] | several | - | - | -
uracil transport in via proton symport, periplasmatic | H+ [periplasm] + uracil [periplasm] => H+ [cytosol] + uracil [cytosol] | several | - | - | -
L-valine diffusion extracellular to periplasm | L-valine [extracellular space] <=> L-valine [periplasm] | several | - | - | -
L-valine reversible transport via proton symport, periplasmatic | H+ [periplasm] + L-valine [periplasm] <=> H+ [cytosol] + L-valine [cytosol] | several | - | - | -
Xanthine diffusion extracellular to periplasm | Xanthine [extracellular space] <=> Xanthine [periplasm] | several | - | - | -
xanthine transport in via proton symport, periplasmatic | H+ [periplasm] + Xanthine [periplasm] => H+ [cytosol] + Xanthine [cytosol] | several | - | - | -